# Metabolic pathways - Caballeronia sp. NK8 (part 2 of 12)
KEGG pathway cabk01100
Organism: Caballeronia sp. NK8 (Prokaryotes > Bacteria > Betaproteobacteria > Caballeronia)
Genes are placed on KEGG's reference pathway by orthology. The organism may not use every step.

## De novo purine biosynthesis, PRPP + glutamine => IMP (module M00048, complete in this genome)
Step 1: 5-Phospho-alpha-D-ribose 1-diphosphate + L-Glutamine <=> 5-Phosphoribosylamine. 5-Phosphoribosylamine + Diphosphate + L-Glutamate <=> L-Glutamine + 5-Phospho-alpha-D-ribose 1-diphosphate + H2O (R01072, EC 2.4.2.14). Catalysed by amidophosphoribosyltransferase: purF (NK8_30650).
Step 2: 5-Phosphoribosylamine <=> 5'-Phosphoribosylglycinamide. ATP + 5-Phosphoribosylamine + Glycine <=> ADP + Orthophosphate + 5'-Phosphoribosylglycinamide (R04144, EC 6.3.4.13). Catalysed by phosphoribosylamine---glycine ligase: purD (NK8_09090).
Step 3: 5'-Phosphoribosylglycinamide <=> 5'-Phosphoribosyl-N-formylglycinamide. 10-Formyltetrahydrofolate + 5'-Phosphoribosylglycinamide <=> Tetrahydrofolate + 5'-Phosphoribosyl-N-formylglycinamide (R04325, EC 2.1.2.2). Catalysed by phosphoribosylglycinamide formyltransferase 1: NK8_06140. Alternatively: Formate + ATP + 5'-Phosphoribosylglycinamide <=> ADP + Orthophosphate + 5'-Phosphoribosyl-N-formylglycinamide (R06974, EC 6.3.1.21). Catalysed by phosphoribosylglycinamide formyltransferase 2: purT (NK8_08900).
Step 4: 5'-Phosphoribosyl-N-formylglycinamide <=> 2-(Formamido)-N1-(5'-phosphoribosyl)acetamidine. ATP + 5'-Phosphoribosyl-N-formylglycinamide + L-Glutamine + H2O <=> ADP + Orthophosphate + 2-(Formamido)-N1-(5'-phosphoribosyl)acetamidine + L-Glutamate (R04463, EC 6.3.5.3). Catalysed by phosphoribosylformylglycinamidine synthase: purL (NK8_14050).
Step 5: 2-(Formamido)-N1-(5'-phosphoribosyl)acetamidine <=> Aminoimidazole ribotide. ATP + 2-(Formamido)-N1-(5'-phosphoribosyl)acetamidine <=> ADP + Orthophosphate + Aminoimidazole ribotide (R04208, EC 6.3.3.1). Catalysed by phosphoribosylformylglycinamidine cyclo-ligase: purM (NK8_04210).
Step 6: Aminoimidazole ribotide <=> 5-Carboxyamino-1-(5-phospho-D-ribosyl)imidazole. ATP + Aminoimidazole ribotide + HCO3- <=> ADP + Orthophosphate + 5-Carboxyamino-1-(5-phospho-D-ribosyl)imidazole (R07404, EC 6.3.4.18). Catalysed by 5-(carboxyamino)imidazole ribonucleotide synthase: NK8_05370.
Step 7: 5-Carboxyamino-1-(5-phospho-D-ribosyl)imidazole <=> 1-(5-Phospho-D-ribosyl)-5-amino-4-imidazolecarboxylate (R07405, EC 5.4.99.18). Catalysed by 5-(carboxyamino)imidazole ribonucleotide mutase: purE (NK8_05360).
Step 8: 1-(5-Phospho-D-ribosyl)-5-amino-4-imidazolecarboxylate <=> 1-(5'-Phosphoribosyl)-5-amino-4-(N-succinocarboxamide)-imidazole. ATP + 1-(5-Phospho-D-ribosyl)-5-amino-4-imidazolecarboxylate + L-Aspartate <=> ADP + Orthophosphate + 1-(5'-Phosphoribosyl)-5-amino-4-(N-succinocarboxamide)-imidazole (R04591, EC 6.3.2.6). Catalysed by phosphoribosylaminoimidazole-succinocarboxamide synthase: NK8_05350.
Step 9: 1-(5'-Phosphoribosyl)-5-amino-4-(N-succinocarboxamide)-imidazole <=> 1-(5'-Phosphoribosyl)-5-amino-4-imidazolecarboxamide. 1-(5'-Phosphoribosyl)-5-amino-4-(N-succinocarboxamide)-imidazole <=> Fumarate + 1-(5'-Phosphoribosyl)-5-amino-4-imidazolecarboxamide (R04559, EC 4.3.2.2). Catalysed by adenylosuccinate lyase: purB (NK8_23080).
Step 10: 1-(5'-Phosphoribosyl)-5-amino-4-imidazolecarboxamide <=> 1-(5'-Phosphoribosyl)-5-formamido-4-imidazolecarboxamide. 10-Formyltetrahydrofolate + 1-(5'-Phosphoribosyl)-5-amino-4-imidazolecarboxamide <=> Tetrahydrofolate + 1-(5'-Phosphoribosyl)-5-formamido-4-imidazolecarboxamide (R04560, EC 2.1.2.3). Catalysed by phosphoribosylaminoimidazolecarboxamide formyltransferase / IMP cyclohydrolase: purH (NK8_03280).
Step 11: 1-(5'-Phosphoribosyl)-5-formamido-4-imidazolecarboxamide <=> IMP. IMP + H2O <=> 1-(5'-Phosphoribosyl)-5-formamido-4-imidazolecarboxamide (R01127, EC 3.5.4.10). Catalysed by phosphoribosylaminoimidazolecarboxamide formyltransferase / IMP cyclohydrolase: purH.

## Pentose phosphate pathway (Pentose phosphate cycle) (module M00004, complete in this genome)
Step 1: beta-D-Glucose 6-phosphate <=> D-Glucono-1,5-lactone 6-phosphate. beta-D-Glucose 6-phosphate + NADP+ <=> D-Glucono-1,5-lactone 6-phosphate + NADPH + H+ (R02736, EC 1.1.1.363, 1.1.1.49). Catalysed by glucose-6-phosphate 1-dehydrogenase: zwf (NK8_07950), NK8_34650, zwf (NK8_42520). Alternatively: beta-D-Glucose 6-phosphate + NAD+ <=> D-Glucono-1,5-lactone 6-phosphate + NADH + H+ (R10907, EC 1.1.1.363). Catalysed by glucose-6-phosphate 1-dehydrogenase: zwf, NK8_34650.
Step 2: D-Glucono-1,5-lactone 6-phosphate <=> 6-Phospho-D-gluconate. D-Glucono-1,5-lactone 6-phosphate + H2O <=> 6-Phospho-D-gluconate (R02035, EC 3.1.1.31). Catalysed by 6-phosphogluconolactonase: pgl (NK8_07960); 6-phosphogluconolactonase: NK8_08860, NK8_64040.
Step 3: 6-Phospho-D-gluconate <=> D-Ribulose 5-phosphate. 6-Phospho-D-gluconate + NADP+ <=> D-Ribulose 5-phosphate + CO2 + NADPH + H+ (R01528, EC 1.1.1.44). Catalysed by 6-phosphogluconate dehydrogenase: gnd (NK8_13250), gndA (NK8_30090). Alternatively: 6-Phospho-D-gluconate + NAD+ <=> D-Ribulose 5-phosphate + CO2 + NADH + H+ (R10221, EC 1.1.1.343). Catalysed by 6-phosphogluconate dehydrogenase: gnd, gndA.
Step 4: D-Ribulose 5-phosphate <=> D-Xylulose 5-phosphate. Reaction R01529 (rpe), as in step 13 of module M00165.
Step 5: From the product of step 3: D-Ribulose 5-phosphate <=> D-Ribose 5-phosphate. Reaction R01056 (rpiA), as in step 12 of module M00165.
Step 6: D-Ribose 5-phosphate + D-Xylulose 5-phosphate <=> Sedoheptulose 7-phosphate + D-Glyceraldehyde 3-phosphate. Reaction R01641 (tkt, NK8_43520, NK8_43530, NK8_43600, NK8_43610, NK8_59780, NK8_59790), as in step 11 of module M00165.
Step 7: Sedoheptulose 7-phosphate + D-Glyceraldehyde 3-phosphate <=> D-Erythrose 4-phosphate + D-Fructose 6-phosphate. Reaction R08575 (tal), as in step 9 of module M00165.
Step 8: D-Erythrose 4-phosphate + D-Xylulose 5-phosphate <=> D-Fructose 6-phosphate + D-Glyceraldehyde 3-phosphate. Reaction R01067 (tkt, NK8_43520, NK8_43530, NK8_43600, NK8_43610, NK8_59780, NK8_59790), as in step 7 of module M00165.
Step 9: D-Fructose 6-phosphate <=> alpha-D-Glucose 6-phosphate. alpha-D-Glucose 6-phosphate <=> D-Fructose 6-phosphate (R13199, EC 5.3.1.9). Catalysed by glucose-6-phosphate isomerase: pgi (NK8_14020).
Step 10: alpha-D-Glucose 6-phosphate <=> beta-D-Glucose 6-phosphate (R02739, EC 5.3.1.9). Catalysed by glucose-6-phosphate isomerase: pgi.

## Valine/isoleucine biosynthesis, pyruvate => valine / 2-oxobutanoate => isoleucine (module M00019, complete in this genome)
Step 1: Pyruvate <=> (S)-2-Acetolactate. (S)-2-Acetolactate + CO2 <=> 2 Pyruvate (R00226, EC 2.2.1.6). Catalysed by acetolactate synthase I/II/III large subunit: NK8_18500, NK8_27560, NK8_43410, NK8_45260, NK8_45340, ilvB (NK8_65450), NK8_72770, NK8_77010, NK8_82040, NK8_82190; acetolactate synthase I/III small subunit: ilvN (NK8_18490).
Step 2: (S)-2-Acetolactate <=> 3-Hydroxy-3-methyl-2-oxobutanoic acid (R05071, EC 1.1.1.86). Catalysed by ketol-acid reductoisomerase: ilvC (NK8_18480).
Step 3: 3-Hydroxy-3-methyl-2-oxobutanoic acid => (R)-2,3-Dihydroxy-3-methylbutanoate. (R)-2,3-Dihydroxy-3-methylbutanoate + NADP+ <=> 3-Hydroxy-3-methyl-2-oxobutanoic acid + NADPH + H+ (R04440, EC 1.1.1.86). Catalysed by ketol-acid reductoisomerase: ilvC.
* Alternative to steps 2-3: (S)-2-Acetolactate => (R)-2,3-Dihydroxy-3-methylbutanoate. (R)-2,3-Dihydroxy-3-methylbutanoate + NADP+ <=> (S)-2-Acetolactate + NADPH + H+ (R04439, EC 1.1.1.86). Catalysed by ketol-acid reductoisomerase: ilvC.
Step 4: (R)-2,3-Dihydroxy-3-methylbutanoate <=> 3-Methyl-2-oxobutanoic acid. (R)-2,3-Dihydroxy-3-methylbutanoate <=> 3-Methyl-2-oxobutanoic acid + H2O (R04441, EC 4.2.1.9). Catalysed by dihydroxy-acid dehydratase: ilvD (NK8_06570), ilvD (NK8_77420).
Step 5: 3-Methyl-2-oxobutanoic acid <=> L-Valine. L-Valine + 2-Oxoglutarate <=> 3-Methyl-2-oxobutanoic acid + L-Glutamate (R01214, EC 2.6.1.42). Catalysed by branched-chain amino acid aminotransferase: NK8_05290, NK8_57330.
Step 6: New starting compound: 2-Oxobutanoate <=> (S)-2-Aceto-2-hydroxybutanoate. Pyruvate + 2-Oxobutanoate <=> (S)-2-Aceto-2-hydroxybutanoate + CO2 (R08648, EC 2.2.1.6). Catalysed by acetolactate synthase I/II/III large subunit: NK8_18500, NK8_27560, NK8_43410, NK8_45260, NK8_45340, ilvB, NK8_72770, NK8_77010, NK8_82040, NK8_82190; acetolactate synthase I/III small subunit: ilvN.
Step 7: (S)-2-Aceto-2-hydroxybutanoate <=> (R)-3-Hydroxy-3-methyl-2-oxopentanoate (R05069, EC 1.1.1.86). Catalysed by ketol-acid reductoisomerase: ilvC.
Step 8: (R)-3-Hydroxy-3-methyl-2-oxopentanoate => (R)-2,3-Dihydroxy-3-methylpentanoate. (R)-2,3-Dihydroxy-3-methylpentanoate + NADP+ <=> (R)-3-Hydroxy-3-methyl-2-oxopentanoate + NADPH + H+ (R05068, EC 1.1.1.86). Catalysed by ketol-acid reductoisomerase: ilvC.
Step 9: (R)-2,3-Dihydroxy-3-methylpentanoate <=> (S)-3-Methyl-2-oxopentanoic acid. (R)-2,3-Dihydroxy-3-methylpentanoate <=> (S)-3-Methyl-2-oxopentanoic acid + H2O (R05070, EC 4.2.1.9). Catalysed by dihydroxy-acid dehydratase: ilvD.
Step 10: (S)-3-Methyl-2-oxopentanoic acid <=> L-Isoleucine. L-Isoleucine + 2-Oxoglutarate <=> (S)-3-Methyl-2-oxopentanoic acid + L-Glutamate (R02199, EC 2.6.1.42). Catalysed by branched-chain amino acid aminotransferase: NK8_05290, NK8_57330.

## Heme biosynthesis, plants and bacteria, glutamate => heme (module M00121, complete in this genome)
Step 1: L-Glutamate <=> L-Glutamyl-tRNA(Glu). tRNA(Glu) + L-Glutamate + ATP <=> L-Glutamyl-tRNA(Glu) + Diphosphate + AMP (R05578, EC 6.1.1.17). Catalysed by glutamyl-tRNA synthetase: NK8_17100.
Step 2: L-Glutamyl-tRNA(Glu) <=> (S)-4-Amino-5-oxopentanoate. L-Glutamyl-tRNA(Glu) + NADPH + H+ <=> (S)-4-Amino-5-oxopentanoate + tRNA(Glu) + NADP+ (R04109, EC 1.2.1.70). Catalysed by glutamyl-tRNA reductase: NK8_24590.
Step 3: (S)-4-Amino-5-oxopentanoate <=> 5-Aminolevulinate. 5-Aminolevulinate <=> (S)-4-Amino-5-oxopentanoate (R02272, EC 5.4.3.8). Catalysed by glutamate-1-semialdehyde 2,1-aminomutase: hemL (NK8_07870), NK8_45120.
Step 4: 5-Aminolevulinate <=> Porphobilinogen. 2 5-Aminolevulinate <=> Porphobilinogen + 2 H2O (R00036, EC 4.2.1.24). Catalysed by porphobilinogen synthase: hemB (NK8_25510).
Step 5: Porphobilinogen <=> Hydroxymethylbilane. 4 Porphobilinogen + H2O <=> Hydroxymethylbilane + 4 Ammonia (R00084, EC 2.5.1.61). Catalysed by hydroxymethylbilane synthase: hemC (NK8_06980).
Step 6: Hydroxymethylbilane <=> Uroporphyrinogen III. Hydroxymethylbilane <=> Uroporphyrinogen III + H2O (R03165, EC 4.2.1.75). Catalysed by uroporphyrinogen III methyltransferase / synthase: hemDX (NK8_06990).
Step 7: Uroporphyrinogen III <=> Coproporphyrinogen III. Uroporphyrinogen III <=> Coproporphyrinogen III + 4 CO2 (R03197, EC 4.1.1.37). Catalysed by uroporphyrinogen decarboxylase: NK8_27630.
Step 8: Coproporphyrinogen III <=> Protoporphyrinogen IX. Coproporphyrinogen III + Oxygen <=> Protoporphyrinogen IX + 2 CO2 + 2 H2O (R03220, EC 1.3.3.3). Catalysed by coproporphyrinogen III oxidase: hemF (NK8_09080). Alternatively: Coproporphyrinogen III + 2 S-Adenosyl-L-methionine <=> Protoporphyrinogen IX + 2 CO2 + 2 L-Methionine + 2 5'-Deoxyadenosine (R06895, EC 1.3.98.3). Catalysed by oxygen-independent coproporphyrinogen III oxidase: hemN (NK8_07650).
Step 9: Protoporphyrinogen IX <=> Protoporphyrin. Protoporphyrinogen IX + 3 Acceptor <=> Protoporphyrin + 3 Reduced acceptor (R12605, EC 1.3.99.-). Catalysed by protoporphyrinogen IX oxidase: NK8_23210.
Step 10: Protoporphyrin <=> Heme. Protoporphyrin + Fe2+ <=> Heme + 2 H+ (R00310, EC 4.98.1.1). Catalysed by protoporphyrin/coproporphyrin ferrochelatase: NK8_03750.

## Histidine biosynthesis, PRPP => histidine (module M00026, complete in this genome)
Step 1: 5-Phospho-alpha-D-ribose 1-diphosphate <=> 1-(5-Phospho-D-ribosyl)-ATP. 1-(5-Phospho-D-ribosyl)-ATP + Diphosphate <=> ATP + 5-Phospho-alpha-D-ribose 1-diphosphate (R01071, EC 2.4.2.17). Catalysed by ATP phosphoribosyltransferase: NK8_25070; ATP phosphoribosyltransferase regulatory subunit: NK8_15990.
Step 2: 1-(5-Phospho-D-ribosyl)-ATP <=> Phosphoribosyl-AMP. 1-(5-Phospho-D-ribosyl)-ATP + H2O <=> Phosphoribosyl-AMP + Diphosphate (R04035, EC 3.6.1.31). Catalysed by phosphoribosyl-ATP pyrophosphohydrolase: NK8_24980.
Step 3: Phosphoribosyl-AMP <=> 5-(5-Phospho-D-ribosylaminoformimino)-1-(5-phosphoribosyl)-imidazole-4-carboxamide. Phosphoribosyl-AMP + H2O <=> 5-(5-Phospho-D-ribosylaminoformimino)-1-(5-phosphoribosyl)-imidazole-4-carboxamide (R04037, EC 3.5.4.19). Catalysed by phosphoribosyl-AMP cyclohydrolase: hisI (NK8_24990).
Step 4: 5-(5-Phospho-D-ribosylaminoformimino)-1-(5-phosphoribosyl)-imidazole-4-carboxamide <=> N-(5'-Phospho-D-1'-ribulosylformimino)-5-amino-1-(5''-phospho-D-ribosyl)-4-imidazolecarboxamide (R04640, EC 5.3.1.16). Catalysed by phosphoribosylformimino-5-aminoimidazole carboxamide ribotide isomerase: hisA (NK8_25010), NK8_41580.
Step 5: N-(5'-Phospho-D-1'-ribulosylformimino)-5-amino-1-(5''-phospho-D-ribosyl)-4-imidazolecarboxamide <=> D-erythro-1-(Imidazol-4-yl)glycerol 3-phosphate. N-(5'-Phospho-D-1'-ribulosylformimino)-5-amino-1-(5''-phospho-D-ribosyl)-4-imidazolecarboxamide + L-Glutamine <=> D-erythro-1-(Imidazol-4-yl)glycerol 3-phosphate + 1-(5'-Phosphoribosyl)-5-amino-4-imidazolecarboxamide + L-Glutamate (R04558, EC 4.3.2.10). Catalysed by imidazole glycerol-phosphate synthase subunit HisF: hisF (NK8_25000); imidazole glycerol-phosphate synthase subunit HisH: hisH (NK8_25020).
Step 6: D-erythro-1-(Imidazol-4-yl)glycerol 3-phosphate <=> 3-(Imidazol-4-yl)-2-oxopropyl phosphate. D-erythro-1-(Imidazol-4-yl)glycerol 3-phosphate <=> 3-(Imidazol-4-yl)-2-oxopropyl phosphate + H2O (R03457, EC 4.2.1.19). Catalysed by imidazoleglycerol-phosphate dehydratase: hisB (NK8_25040).
Step 7: 3-(Imidazol-4-yl)-2-oxopropyl phosphate <=> L-Histidinol phosphate. L-Histidinol phosphate + 2-Oxoglutarate <=> 3-(Imidazol-4-yl)-2-oxopropyl phosphate + L-Glutamate (R03243, EC 2.6.1.9). Catalysed by histidinol-phosphate aminotransferase: NK8_02320, NK8_25050.
Step 8: L-Histidinol phosphate <=> L-Histidinol. L-Histidinol phosphate + H2O <=> L-Histidinol + Orthophosphate (R03013, EC 3.1.3.15). Catalysed by histidinol-phosphatase: NK8_04190.
Step 9: L-Histidinol <=> L-Histidinal. L-Histidinol + NAD+ <=> L-Histidinal + NADH + H+ (R03012, EC 1.1.1.23). Catalysed by histidinol dehydrogenase: hisD (NK8_25060).
Step 10: L-Histidinal <=> L-Histidine. L-Histidinal + H2O + NAD+ <=> L-Histidine + NADH + H+ (R01163, EC 1.1.1.23). Catalysed by histidinol dehydrogenase: hisD.

## Lysine biosynthesis, succinyl-DAP pathway, aspartate => lysine (module M00016, complete in this genome)
Step 1: L-Aspartate <=> 4-Phospho-L-aspartate. ATP + L-Aspartate <=> ADP + 4-Phospho-L-aspartate (R00480, EC 2.7.2.4). Catalysed by aspartate kinase: NK8_18000.
Step 2: 4-Phospho-L-aspartate <=> L-Aspartate 4-semialdehyde. L-Aspartate 4-semialdehyde + Orthophosphate + NADP+ <=> 4-Phospho-L-aspartate + NADPH + H+ (R02291, EC 1.2.1.11). Catalysed by aspartate-semialdehyde dehydrogenase: asd (NK8_30540).
Step 3: L-Aspartate 4-semialdehyde <=> (2S,4S)-4-Hydroxy-2,3,4,5-tetrahydrodipicolinate. L-Aspartate 4-semialdehyde + Pyruvate <=> (2S,4S)-4-Hydroxy-2,3,4,5-tetrahydrodipicolinate + H2O (R10147, EC 4.3.3.7). Catalysed by 4-hydroxy-tetrahydrodipicolinate synthase: NK8_18210, NK8_58900, NK8_80930.
Step 4: (2S,4S)-4-Hydroxy-2,3,4,5-tetrahydrodipicolinate <=> 2,3,4,5-Tetrahydrodipicolinate. 2,3,4,5-Tetrahydrodipicolinate + NAD+ + H2O <=> (2S,4S)-4-Hydroxy-2,3,4,5-tetrahydrodipicolinate + NADH + H+ (R04198, EC 1.17.1.8). Catalysed by 4-hydroxy-tetrahydrodipicolinate reductase: dapB (NK8_23280). Alternatively: 2,3,4,5-Tetrahydrodipicolinate + NADP+ + H2O <=> (2S,4S)-4-Hydroxy-2,3,4,5-tetrahydrodipicolinate + NADPH + H+ (R04199, EC 1.17.1.8). Catalysed by 4-hydroxy-tetrahydrodipicolinate reductase: dapB.
Step 5: 2,3,4,5-Tetrahydrodipicolinate <=> N-Succinyl-2-L-amino-6-oxoheptanedioate. Succinyl-CoA + 2,3,4,5-Tetrahydrodipicolinate + H2O <=> CoA + N-Succinyl-2-L-amino-6-oxoheptanedioate (R04365, EC 2.3.1.117). Catalysed by 2,3,4,5-tetrahydropyridine-2,6-dicarboxylate N-succinyltransferase: dapD (NK8_11320).
Step 6: N-Succinyl-2-L-amino-6-oxoheptanedioate <=> N-Succinyl-LL-2,6-diaminoheptanedioate. N-Succinyl-LL-2,6-diaminoheptanedioate + 2-Oxoglutarate <=> N-Succinyl-2-L-amino-6-oxoheptanedioate + L-Glutamate (R04475, EC 2.6.1.17). Catalysed by acetylornithine/N-succinyldiaminopimelate aminotransferase: NK8_06320; N-succinyldiaminopimelate aminotransferase: NK8_11330.
Step 7: N-Succinyl-LL-2,6-diaminoheptanedioate <=> LL-2,6-Diaminoheptanedioate. N-Succinyl-LL-2,6-diaminoheptanedioate + H2O <=> Succinate + LL-2,6-Diaminoheptanedioate (R02734, EC 3.5.1.18). Catalysed by succinyl-diaminopimelate desuccinylase: dapE (NK8_11300), NK8_66730.
Step 8: LL-2,6-Diaminoheptanedioate <=> meso-2,6-Diaminoheptanedioate (R02735, EC 5.1.1.7). Catalysed by diaminopimelate epimerase: dapF (NK8_28360).
Step 9: meso-2,6-Diaminoheptanedioate <=> L-Lysine. meso-2,6-Diaminoheptanedioate <=> L-Lysine + CO2 (R00451, EC 4.1.1.20). Catalysed by diaminopimelate decarboxylase: lysA (NK8_25440).

## Cobalamin biosynthesis, cobyrinate a,c-diamide => cobalamin (module M00122, complete in this genome)
Step 1: Cob(II)yrinate a,c diamide <=> Adenosyl cobyrinate a,c diamide. 2 ATP + 2 Cob(II)yrinate a,c diamide + [Reduced NADPH---hemoprotein reductase] <=> 2 Triphosphate + 2 Adenosyl cobyrinate a,c diamide + [Oxidized NADPH---hemoprotein reductase] (R12184, EC 2.5.1.17). Catalysed by cob(I)alamin adenosyltransferase: NK8_03660; cob(I)alamin adenosyltransferase: cobO (NK8_37860).
Step 2: Adenosyl cobyrinate a,c diamide <=> Adenosyl cobyrinate hexaamide. Adenosyl cobyrinate a,c diamide + 4 L-Glutamine + 4 ATP + 4 H2O <=> Adenosyl cobyrinate hexaamide + 4 L-Glutamate + 4 Orthophosphate + 4 ADP (R05225, EC 6.3.5.10). Catalysed by adenosylcobyric acid synthase: NK8_06740.
Step 3: Adenosyl cobyrinate hexaamide <=> Adenosyl cobinamide. ATP + Adenosyl cobyrinate hexaamide + (R)-1-Aminopropan-2-ol <=> ADP + Orthophosphate + Adenosyl cobinamide (R07302, EC 6.3.1.10). Catalysed by cobalamin biosynthesis protein CobC: NK8_06710; adenosylcobinamide-phosphate synthase: NK8_06720, NK8_20540.
Step 4: Adenosyl cobinamide <=> Adenosyl cobinamide phosphate. Adenosyl cobinamide + ATP <=> Adenosyl cobinamide phosphate + ADP (R05221, EC 2.7.1.156). Catalysed by adenosylcobinamide kinase / adenosylcobinamide-phosphate guanylyltransferase: cobU (NK8_06730). Alternatively: Adenosyl cobinamide + GTP <=> Adenosyl cobinamide phosphate + GDP (R06558, EC 2.7.1.156). Catalysed by adenosylcobinamide kinase / adenosylcobinamide-phosphate guanylyltransferase: cobU.
* Alternative to steps 3-4: Adenosyl cobyrinate hexaamide <=> Adenosyl cobinamide phosphate. Adenosyl cobyrinate hexaamide + D-1-Aminopropan-2-ol O-phosphate + ATP <=> Adenosyl cobinamide phosphate + ADP + Orthophosphate (R06529, EC 6.3.1.10). Catalysed by cobalamin biosynthesis protein CobC: NK8_06710; adenosylcobinamide-phosphate synthase: NK8_06720, NK8_20540.
Step 5: Adenosyl cobinamide phosphate <=> Adenosine-GDP-cobinamide. Adenosyl cobinamide phosphate + GTP <=> Adenosine-GDP-cobinamide + Diphosphate (R05222, EC 2.7.7.62). Catalysed by adenosylcobinamide kinase / adenosylcobinamide-phosphate guanylyltransferase: cobU.
Step 6: New starting compound: Dimethylbenzimidazole <=> N1-(5-Phospho-alpha-D-ribosyl)-5,6-dimethylbenzimidazole. Nicotinate D-ribonucleotide + Dimethylbenzimidazole <=> Nicotinate + N1-(5-Phospho-alpha-D-ribosyl)-5,6-dimethylbenzimidazole + H+ (R04148, EC 2.4.2.21). Catalysed by nicotinate-nucleotide--dimethylbenzimidazole phosphoribosyltransferase: cobT (NK8_06670).
Step 7: N1-(5-Phospho-alpha-D-ribosyl)-5,6-dimethylbenzimidazole <=> alpha-Ribazole. N1-(5-Phospho-alpha-D-ribosyl)-5,6-dimethylbenzimidazole + H2O <=> alpha-Ribazole + Orthophosphate (R04594, EC 3.1.3.73). Catalysed by alpha-ribazole phosphatase: NK8_06690.
Step 8: Adenosine-GDP-cobinamide + alpha-Ribazole <=> Cobamide coenzyme. Cobamide coenzyme + GMP <=> Adenosine-GDP-cobinamide + alpha-Ribazole (R05223, EC 2.7.8.26). Catalysed by adenosylcobinamide-GDP ribazoletransferase: NK8_06680.

## Gluconeogenesis, oxaloacetate => fructose-6P (module M00003, complete in this genome)
Step 1: Oxaloacetate <=> Phosphoenolpyruvate. GTP + Oxaloacetate <=> GDP + Phosphoenolpyruvate + CO2 (R00431, EC 4.1.1.32). Catalysed by phosphoenolpyruvate carboxykinase (GTP): NK8_00160. Alternatively: ITP + Oxaloacetate <=> IDP + Phosphoenolpyruvate + CO2 (R00726, EC 4.1.1.32). Catalysed by phosphoenolpyruvate carboxykinase (GTP): NK8_00160.
Step 2: Phosphoenolpyruvate <=> 2-Phospho-D-glycerate. 2-Phospho-D-glycerate <=> Phosphoenolpyruvate + H2O (R00658, EC 4.2.1.11). Catalysed by enolase 1/2/3: eno (NK8_18330), eno (NK8_53700).
Step 3: 2-Phospho-D-glycerate <=> 3-Phospho-D-glycerate (R01518, EC 5.4.2.11). Catalysed by 2,3-bisphosphoglycerate-dependent phosphoglycerate mutase: gpmA (NK8_01920); 2,3-bisphosphoglycerate-dependent phosphoglycerate mutase: NK8_03230.
Step 4: 3-Phospho-D-glycerate <=> 3-Phospho-D-glyceroyl phosphate. Reaction R01512 (NK8_05320), as in step 2 of module M00165.
Step 5: 3-Phospho-D-glyceroyl phosphate <=> D-Glyceraldehyde 3-phosphate. Reaction R01061 (gap), as in step 3 of module M00165.
Step 6: D-Glyceraldehyde 3-phosphate <=> Glycerone phosphate. Reaction R01015 (NK8_17730), as in step 4 of module M00165.
Step 7: Glycerone phosphate + D-Glyceraldehyde 3-phosphate <=> D-Fructose 1,6-bisphosphate. Reaction R01068 (NK8_62720, NK8_05340, NK8_41450), as in step 5 of module M00165.
Step 8: D-Fructose 1,6-bisphosphate <=> D-Fructose 6-phosphate. Reaction R00762 (NK8_41480, NK8_07460), as in step 6 of module M00165.

## Ubiquinone biosynthesis, prokaryotes, chorismate (+ polyprenyl-PP) => ubiquinol (module M00117, complete in this genome)
Step 1: Chorismate <=> 4-Hydroxybenzoate. 4-Hydroxybenzoate + Pyruvate <=> Chorismate (R01302, EC 4.1.3.40). Catalysed by chorismate lyase: NK8_08630.
Step 2: 4-Hydroxybenzoate + all-trans-Polyprenyl diphosphate <=> 4-Hydroxy-3-polyprenylbenzoate. all-trans-Polyprenyl diphosphate + 4-Hydroxybenzoate <=> 4-Hydroxy-3-polyprenylbenzoate + Diphosphate (R05000, EC 2.5.1.39). Catalysed by 4-hydroxybenzoate polyprenyltransferase: ubiA (NK8_03580).
Step 3: 4-Hydroxy-3-polyprenylbenzoate <=> 2-Polyprenylphenol. 2-Polyprenylphenol + CO2 <=> 4-Hydroxy-3-polyprenylbenzoate (R04985, EC 4.1.1.98). Catalysed by 4-hydroxy-3-polyprenylbenzoate decarboxylase: NK8_07770; flavin prenyltransferase: NK8_24630, NK8_48210, NK8_80450.
Step 4: 2-Polyprenylphenol <=> 2-Polyprenyl-6-hydroxyphenol. 2-Polyprenylphenol + NADPH + H+ + Oxygen <=> 2-Polyprenyl-6-hydroxyphenol + NADP+ + H2O (R08768, EC 1.14.13.240). Catalysed by 2-polyprenylphenol 6-hydroxylase: NK8_24510.
Step 5: 2-Polyprenyl-6-hydroxyphenol <=> 2-Polyprenyl-6-methoxyphenol. 2-Polyprenyl-6-hydroxyphenol + S-Adenosyl-L-methionine <=> 2-Polyprenyl-6-methoxyphenol + S-Adenosyl-L-homocysteine (R08769, EC 2.1.1.222). Catalysed by 2-polyprenyl-6-hydroxyphenyl methylase / 3-demethylubiquinone-9 3-methyltransferase: ubiG (NK8_20890).
Step 6: 2-Polyprenyl-6-methoxyphenol <=> 2-Methoxy-6-all-trans-polyprenyl-1,4-benzoquinol. 2-Polyprenyl-6-methoxyphenol + Oxygen <=> 2-Methoxy-6-all-trans-polyprenyl-1,4-benzoquinol + H2O (R12658, EC 1.14.13.-). Catalysed by 2-octaprenyl-6-methoxyphenol hydroxylase: NK8_03310.
Step 7: 2-Methoxy-6-all-trans-polyprenyl-1,4-benzoquinol <=> 5-Methoxy-2-methyl-3-(all-trans-polyprenyl)benzene-1,4-diol. S-Adenosyl-L-methionine + 2-Methoxy-6-all-trans-polyprenyl-1,4-benzoquinol <=> S-Adenosyl-L-homocysteine + 5-Methoxy-2-methyl-3-(all-trans-polyprenyl)benzene-1,4-diol (R09737, EC 2.1.1.201). Catalysed by demethylmenaquinone methyltransferase / 2-methoxy-6-polyprenyl-1,4-benzoquinol methylase: ubiE (NK8_02860), NK8_56400.
Step 8: 5-Methoxy-2-methyl-3-(all-trans-polyprenyl)benzene-1,4-diol <=> 3-Demethylubiquinol. 5-Methoxy-2-methyl-3-(all-trans-polyprenyl)benzene-1,4-diol + Reduced acceptor + Oxygen <=> 3-Demethylubiquinol + Acceptor + H2O (R12067, EC 1.14.99.60). Catalysed by 3-demethoxyubiquinol 3-hydroxylase: coq7 (NK8_24220).
Step 9: 3-Demethylubiquinol <=> Ubiquinol. S-Adenosyl-L-methionine + 3-Demethylubiquinol <=> S-Adenosyl-L-homocysteine + Ubiquinol (R12657, EC 2.1.1.64). Catalysed by 2-polyprenyl-6-hydroxyphenyl methylase / 3-demethylubiquinone-9 3-methyltransferase: ubiG.

## Methylcitrate cycle (module M00982, complete in this genome)
Step 1: Oxaloacetate + Propanoyl-CoA <=> 2-Methylcitrate. 2-Methylcitrate + CoA <=> Propanoyl-CoA + Oxaloacetate + H2O (R00931, EC 2.3.3.5). Catalysed by 2-methylcitrate synthase: prpC.
Step 2: 2-Methylcitrate <=> 2-Methyl-trans-aconitate. 2-Methylcitrate <=> 2-Methyl-trans-aconitate + H2O (R11263, EC 4.2.1.117). Catalysed by 2-methylcitrate dehydratase (2-methyl-trans-aconitate forming): acnD (NK8_79470).
Step 3: 2-Methyl-trans-aconitate <=> (Z)-But-2-ene-1,2,3-tricarboxylate (R11264, EC 5.3.3.-). Catalysed by 2-methylaconitate isomerase: prpF (NK8_79480).
* Alternative to steps 2-3: 2-Methylcitrate <=> (Z)-But-2-ene-1,2,3-tricarboxylate. 2-Methylcitrate <=> (Z)-But-2-ene-1,2,3-tricarboxylate + H2O (R04424, EC 4.2.1.79). Catalysed by 2-methylcitrate dehydratase: NK8_30370.
Step 4: (Z)-But-2-ene-1,2,3-tricarboxylate <=> (2S,3R)-3-Hydroxybutane-1,2,3-tricarboxylate. (2S,3R)-3-Hydroxybutane-1,2,3-tricarboxylate <=> (Z)-But-2-ene-1,2,3-tricarboxylate + H2O (R04425, EC 4.2.1.99). Catalysed by aconitate hydratase 2 / 2-methylisocitrate dehydratase: acnB; aconitate hydratase A / 2-methylisocitrate dehydratase: acnA.
Step 5: (2S,3R)-3-Hydroxybutane-1,2,3-tricarboxylate <=> Succinate. (2S,3R)-3-Hydroxybutane-1,2,3-tricarboxylate <=> Pyruvate + Succinate (R00409, EC 4.1.3.30). Catalysed by isocitrate/methylisocitrate lyase: aceA (NK8_11110), NK8_45720; methylisocitrate lyase: prpB (NK8_79450).
Step 6: Succinate <=> Fumarate. Reaction R02164 (NK8_30450, NK8_77380, NK8_30460, NK8_77390, sdhC, sdhD, NK8_46480, NK8_46530, NK8_46520), as in step 8 of module M00009.
Step 7: Fumarate <=> (S)-Malate. Reaction R01082 (NK8_10120, fumC), as in step 9 of module M00009.
Step 8: (S)-Malate <=> Oxaloacetate. Reaction R00342 (NK8_30410), as in step 10 of module M00009.

## Deoxyribonucleotide biosynthesis, ADP/GDP/CDP/UDP => dATP/dGTP/dCTP/dUTP (module M00053, complete in this genome)
Step 1: ADP <=> dADP. dADP + Thioredoxin disulfide + H2O <=> Thioredoxin + ADP (R02017, EC 1.17.4.1). Catalysed by ribonucleoside-diphosphate reductase alpha chain: NK8_23770, NK8_38050; ribonucleoside-diphosphate reductase beta chain: NK8_23740.
Step 2: dADP <=> dATP. ATP + dADP <=> ADP + dATP (R01137, EC 2.7.4.6). Catalysed by nucleoside-diphosphate kinase: ndk (NK8_16120).
Step 3: New starting compound: GDP <=> dGDP. dGDP + Thioredoxin disulfide + H2O <=> GDP + Thioredoxin (R02019, EC 1.17.4.1). Catalysed by ribonucleoside-diphosphate reductase alpha chain: NK8_23770, NK8_38050; ribonucleoside-diphosphate reductase beta chain: NK8_23740.
Step 4: dGDP <=> dGTP. ATP + dGDP <=> ADP + dGTP (R01857, EC 2.7.4.6). Catalysed by nucleoside-diphosphate kinase: ndk.
Step 5: New starting compound: CDP <=> dCDP. dCDP + Thioredoxin disulfide + H2O <=> Thioredoxin + CDP (R02024, EC 1.17.4.1). Catalysed by ribonucleoside-diphosphate reductase alpha chain: NK8_23770, NK8_38050; ribonucleoside-diphosphate reductase beta chain: NK8_23740.
Step 6: dCDP <=> dCTP. ATP + dCDP <=> ADP + dCTP (R02326, EC 2.7.4.6). Catalysed by nucleoside-diphosphate kinase: ndk.
Step 7: New starting compound: UDP <=> dUDP. dUDP + Thioredoxin disulfide + H2O <=> Thioredoxin + UDP (R02018, EC 1.17.4.1). Catalysed by ribonucleoside-diphosphate reductase alpha chain: NK8_23770, NK8_38050; ribonucleoside-diphosphate reductase beta chain: NK8_23740.
Step 8: dUDP <=> dUTP. ATP + dUDP <=> ADP + dUTP (R02331, EC 2.7.4.6). Catalysed by nucleoside-diphosphate kinase: ndk.

## NAD biosynthesis, aspartate => quinolinate => NAD (module M00115, complete in this genome)
Step 1: L-Aspartate <=> Iminoaspartate. L-Aspartate + Oxygen <=> Iminoaspartate + Hydrogen peroxide (R00481, EC 1.4.3.16). Catalysed by L-aspartate oxidase: nadB (NK8_06200). Alternatively: L-Aspartate + NAD+ <=> Iminoaspartate + NADH + H+ (R07410, EC 1.4.1.21). Catalysed by aspartate dehydrogenase: NK8_77000, NK8_82050. Alternatively: L-Aspartate + NADP+ <=> Iminoaspartate + NADPH + H+ (R07407, EC 1.4.1.21). Catalysed by aspartate dehydrogenase: NK8_77000, NK8_82050.
Step 2: Iminoaspartate <=> Quinolinate. Quinolinate + 2 H2O + Orthophosphate <=> Iminoaspartate + Glycerone phosphate (R04292, EC 2.5.1.72). Catalysed by quinolinate synthase: nadA (NK8_06180).
Step 3: Quinolinate <=> Nicotinate D-ribonucleotide. Nicotinate D-ribonucleotide + Diphosphate + CO2 <=> Quinolinate + 5-Phospho-alpha-D-ribose 1-diphosphate (R03348, EC 2.4.2.19). Catalysed by nicotinate-nucleotide pyrophosphorylase (carboxylating): NK8_06190.
Step 4: Nicotinate D-ribonucleotide <=> Deamino-NAD+. ATP + Nicotinate D-ribonucleotide <=> Diphosphate + Deamino-NAD+ (R03005, EC 2.7.7.18). Catalysed by nicotinate-nucleotide adenylyltransferase: NK8_09070.
Step 5: Deamino-NAD+ <=> NAD+. ATP + Deamino-NAD+ + Ammonia <=> AMP + Diphosphate + NAD+ (R00189, EC 6.3.1.5). Catalysed by NAD+ synthase: nadE (NK8_38350). Alternatively: ATP + Deamino-NAD+ + L-Glutamine + H2O <=> AMP + Diphosphate + NAD+ + L-Glutamate (R00257, EC 6.3.5.1). Catalysed by NAD+ synthase (glutamine-hydrolysing): NK8_21110.

## Benzoate degradation, benzoate => catechol / methylbenzoate => methylcatechol (module M00551, complete in this genome)
Step 1: Benzoate <=> (1R,6S)-1,6-Dihydroxycyclohexa-2,4-diene-1-carboxylate. Benzoate + NADH + H+ + Oxygen <=> (1R,6S)-1,6-Dihydroxycyclohexa-2,4-diene-1-carboxylate + NAD+ (R05621, EC 1.14.12.10). Catalysed by benzoate/toluate 1,2-dioxygenase subunit alpha: cbeA (NK8_62360); benzoate/toluate 1,2-dioxygenase subunit beta: benB (NK8_62350); benzoate/toluate 1,2-dioxygenase reductase component: cbeC (NK8_62340).
